AGORA2 Escherichia coli APEC O78: O-glycan degradation
Organism: Escherichia coli APEC O78
5 reactions and 3 genes.

1. GD1b synthase (GD1BS)
   CMP-N-acetyl-beta-neuraminate(2-) + ganglioside GM1 ⇌ CMP + GD1b + H+  (cytosol)
   Genes: APECO78_RS05820 or WP_000347235.1

2. GD2 synthase (GD2S)
   N-Acetyl-D-galactosaminyl-1,4-beta-N-acetylneuraminyl-2,3-alpha-D- galactosyl-1,4-beta-D-glucosylceramide + CMP-N-acetyl-beta-neuraminate(2-) ⇌ CMP + GD2 + H+  (cytosol)
   Genes: APECO78_RS05820 or WP_000347235.1

3. GQ1 synthase (GQ1S)
   CMP-N-acetyl-beta-neuraminate(2-) + GT1a ⇌ CMP + GQ1 + H+  (cytosol)
   Genes: WP_000347235.1 or APECO78_RS05820

4. GT1b synthase (GT1BS)
   CMP-N-acetyl-beta-neuraminate(2-) + N-acetylneuraminosyl-D-galactosyl-N-acetyl-D-galactosaminyl-(N-acetylneuraminosyl)-D-galactosyl-D-glucosylceramide dianion ⇌ CMP + GT1b + H+  (cytosol)
   Genes: WP_000347235.1 or APECO78_RS05820

5. Sialidase, Cytosol (Neu2) (NEU23)
   GT1b + H2O → N-acetylneuraminate + GD1b  (cytosol)
   Genes: WP_000871517.1